A KEGG organism pathway
Organism: Streptococcus gallolyticus UCN34 (Prokaryotes > Bacteria > Bacilli > Streptococcus) (part 4 of 5)
Derived from the reference map by orthology, which does not show that the pathway is active here.

## Further reactions
  3-Oxostearoyl-[acp] <=> (3R)-3-Hydroxyoctadecanoyl-[acyl-carrier protein]. 3-Oxostearoyl-[acp] + NADPH + H+ <=> (3R)-3-Hydroxyoctadecanoyl-[acyl-carrier protein] + NADP+ (R07763, EC 1.1.1.100). Catalysed by 3-oxoacyl-[acyl-carrier protein] reductase: fabG, GALLO_1725.
  (3R)-3-Hydroxyoctadecanoyl-[acyl-carrier protein] <=> (2E)-Octadecenoyl-[acp]. (3R)-3-Hydroxyoctadecanoyl-[acyl-carrier protein] <=> (2E)-Octadecenoyl-[acp] + H2O (R07764, EC 2.3.1.-, 4.2.1.-). Catalysed by 3-hydroxyacyl-[acyl-carrier-protein] dehydratase: fabZ.
  (2E)-Octadecenoyl-[acp] <=> Octadecanoyl-[acyl-carrier protein]. (2E)-Octadecenoyl-[acp] + NADH + H+ <=> Octadecanoyl-[acyl-carrier protein] + NAD+ (R07765, EC 1.3.1.9). Catalysed by enoyl-[acyl-carrier protein] reductase II: GALLO_0337.
  Octanoic acid <=> [Lipoyl-carrier protein E2]-N6-octanoyl-L-lysine. ATP + Octanoic acid + Lipoyl-carrier protein E2 <=> [Lipoyl-carrier protein E2]-N6-octanoyl-L-lysine + AMP + Diphosphate (R12429, EC 6.3.1.20). Catalysed by lipoate---protein ligase: GALLO_0877.
  CoA <=> Acyl-carrier protein. CoA + Apo-[acyl-carrier protein] <=> Adenosine 3',5'-bisphosphate + Acyl-carrier protein (R01625, EC 2.7.8.7). Catalysed by holo-[acyl-carrier protein] synthase: GALLO_1887.
  Propanoyl-CoA <=> Propanoyl phosphate. Propanoyl-CoA + Orthophosphate <=> Propanoyl phosphate + CoA (R00921, EC 2.3.1.8). Catalysed by phosphate acetyltransferase: pta.
  L-Glutamate <=> L-Glutamine. L-Glutamine + H2O <=> L-Glutamate + Ammonia (R00256, EC 6.3.5.5). Catalysed by carbamoyl-phosphate synthase large subunit: pyrAB; carbamoyl-phosphate synthase small subunit: pyrAA.
  2-Oxoglutaramate <=> 2-Oxoglutarate. 2-Oxoglutaramate + H2O <=> 2-Oxoglutarate + Ammonia (R00269, EC 3.5.1.3). Catalysed by omega-amidase: GALLO_0676.
  L-Glutamate <=> D-Glutamate (R00260, EC 5.1.1.3). Catalysed by glutamate racemase: racE (GALLO_1807).
  2-Oxoglutarate <=> L-Glutamate. 2 L-Glutamate + NADP+ <=> L-Glutamine + 2-Oxoglutarate + NADPH + H+ (R00114, EC 1.4.1.13). Catalysed by glutamate synthase (NADPH) large chain: gltA; glutamate synthase (NADPH) small chain: gltB.
  Pyridoxine <=> Pyridoxine phosphate. ATP + Pyridoxine <=> ADP + Pyridoxine phosphate (R01909, EC 2.7.1.35). Catalysed by pyridoxine kinase: pdxK (GALLO_0247), GALLO_1110.
  Glycine <=> L-Threonine. L-Threonine <=> Glycine + Acetaldehyde (R00751, EC 4.1.2.48). Catalysed by threonine aldolase: GALLO_1974.
  Acetyl phosphate <=> Acetate. Acetyl phosphate + H2O <=> Acetate + Orthophosphate (R00317, EC 3.6.1.7). Catalysed by acylphosphatase: GALLO_1813.
  Pyruvate <=> Acetyl-CoA. Pyruvate + CoA + NAD+ <=> Acetyl-CoA + CO2 + NADH + H+ (R00209, EC 1.2.1.104). Catalysed by pyruvate dehydrogenase E1 component subunit alpha: acoA (GALLO_0867); pyruvate dehydrogenase E1 component subunit beta: GALLO_0868; dihydrolipoyl dehydrogenase: GALLO_0870; pyruvate dehydrogenase E2 component (dihydrolipoyllysine-residue acetyltransferase): GALLO_0869.
  Pyruvate <=> Acetyl-CoA. Acetyl-CoA + Formate <=> CoA + Pyruvate (R00212, EC 2.3.1.54). Catalysed by formate C-acetyltransferase: pflA (GALLO_1953).
  Pyruvate <=> (S)-Lactate. (S)-Lactate + NAD+ <=> Pyruvate + NADH + H+ (R00703, EC 1.1.1.27). Catalysed by L-lactate dehydrogenase: ldhA (GALLO_1129), GALLO_1350, ldhB (GALLO_2034).
  Pyruvate <=> L-Cysteine. L-Cysteine + H2O <=> Hydrogen sulfide + Pyruvate + Ammonia (R00782, EC 4.4.1.13). Catalysed by cysteine-S-conjugate beta-lyase: GALLO_0882, GALLO_1767.
  L-Cystine <=> Thiocysteine. L-Cystine + H2O <=> Pyruvate + Ammonia + Thiocysteine (R02408, EC 4.4.1.13). Catalysed by cysteine-S-conjugate beta-lyase: GALLO_0882, GALLO_1767.
  D-Alanine <=> D-Alanyl-D-alanine. ATP + 2 D-Alanine <=> ADP + Orthophosphate + D-Alanyl-D-alanine (R01150, EC 6.3.2.4). Catalysed by D-alanine-D-alanine ligase: ddl (GALLO_0650).
  D-Alanine <=> O-D-Alanyl-poly(ribitol phosphate). ATP + D-Alanine + Poly(ribitol phosphate) <=> AMP + Diphosphate + O-D-Alanyl-poly(ribitol phosphate) (R02718, EC 6.1.1.13). Catalysed by D-alanine--poly(phosphoribitol) ligase subunit 1: dltA (GALLO_2055); D-alanine--poly(phosphoribitol) ligase subunit 2: dltC (GALLO_2053).
  L-Cysteine + [Enzyme]-cysteine <=> [Enzyme]-S-sulfanylcysteine. [Enzyme]-cysteine + L-Cysteine <=> [Enzyme]-S-sulfanylcysteine + L-Alanine (R07460, EC 2.8.1.7). Catalysed by cysteine desulfurase: GALLO_1012, GALLO_1347.
  Phosphoenolpyruvate <=> Pyruvate. Nucleoside triphosphate + Pyruvate <=> NDP + Phosphoenolpyruvate (R02320, EC 2.7.1.40). Catalysed by pyruvate kinase: pyk.
  Oxaloacetate <=> L-Aspartate. L-Aspartate + H2O + Oxygen <=> Oxaloacetate + Ammonia + Hydrogen peroxide (R00357, EC 1.4.3.16). Catalysed by L-aspartate oxidase: nadB.
  2-Oxoglutarate <=> Succinyl-CoA. 2-Oxoglutarate + CoA + NAD+ <=> Succinyl-CoA + CO2 + NADH + H+ (R08549, EC 1.2.1.105). Catalysed by dihydrolipoyl dehydrogenase: GALLO_0870.
  (S)-Malate <=> (S)-Lactate. (S)-Malate <=> (S)-Lactate + CO2 (R11074, EC 4.1.1.101). Catalysed by malolactic enzyme: mleS (GALLO_2049).
  GTP <=> Guanosine 3'-diphosphate 5'-triphosphate. ATP + GTP <=> AMP + Guanosine 3'-diphosphate 5'-triphosphate (R00429, EC 2.7.6.5). Catalysed by GTP diphosphokinase / guanosine-3',5'-bis(diphosphate) 3'-diphosphatase: relA (GALLO_0172); GTP pyrophosphokinase: GALLO_1015, GALLO_1281.
  Guanosine 3',5'-bis(diphosphate) <=> GDP. Guanosine 3',5'-bis(diphosphate) + H2O <=> GDP + Diphosphate (R00336, EC 3.1.7.2). Catalysed by GTP diphosphokinase / guanosine-3',5'-bis(diphosphate) 3'-diphosphatase: relA.
  GDP <=> GTP. GTP + Pyruvate <=> GDP + Phosphoenolpyruvate (R00430, EC 2.7.1.40). Catalysed by pyruvate kinase: pyk.
  Guanine <=> GMP. GMP + Diphosphate <=> Guanine + 5-Phospho-alpha-D-ribose 1-diphosphate (R01229, EC 2.4.2.22, 2.4.2.8). Catalysed by hypoxanthine phosphoribosyltransferase: hprT (GALLO_0014); xanthine phosphoribosyltransferase: xpt (GALLO_1029).
  Xanthine <=> Xanthosine 5'-phosphate. Xanthosine 5'-phosphate + Diphosphate <=> Xanthine + 5-Phospho-alpha-D-ribose 1-diphosphate (R02142, EC 2.4.2.22, 2.4.2.8). Catalysed by hypoxanthine phosphoribosyltransferase: hprT; xanthine phosphoribosyltransferase: xpt.
  Xanthosine <=> Xanthine. Xanthosine + Orthophosphate <=> Xanthine + alpha-D-Ribose 1-phosphate (R02297, EC 2.4.2.1). Catalysed by purine-nucleoside phosphorylase: punA; purine-nucleoside phosphorylase: deoD.
  dGTP <=> dGMP. dGTP + H2O <=> dGMP + Diphosphate (R01855, EC 3.6.1.-). Catalysed by XTP/dITP diphosphohydrolase: GALLO_1806.
  Deoxyguanosine <=> Guanine. Deoxyguanosine + Orthophosphate <=> Guanine + 2-Deoxy-D-ribose 1-phosphate (R01969, EC 2.4.2.1). Catalysed by purine-nucleoside phosphorylase: punA; purine-nucleoside phosphorylase: deoD.
  GTP <=> dGTP. GTP + Formate <=> dGTP + CO2 + H2O (R11633, EC 1.1.98.6). Catalysed by ribonucleoside-triphosphate reductase (formate): nrdD (GALLO_2185).
  Dihydrofolate <=> Folate. Dihydrofolate + NAD+ <=> Folate + NADH + H+ (R02235, EC 1.5.1.3). Catalysed by dihydrofolate reductase: dfrA.
  Folate <=> Tetrahydrofolate. Tetrahydrofolate + 2 NAD+ <=> Folate + 2 NADH + 2 H+ (R00937, EC 1.5.1.3). Catalysed by dihydrofolate reductase: dfrA.
  Folinic acid <=> 5,10-Methenyltetrahydrofolate. ATP + Folinic acid + H+ <=> ADP + Orthophosphate + 5,10-Methenyltetrahydrofolate (R02301, EC 6.3.3.2). Catalysed by 5-formyltetrahydrofolate cyclo-ligase: GALLO_2095.
  Tetrahydrofolate <=> 10-Formyltetrahydrofolate. L-Methionyl-tRNA + 10-Formyltetrahydrofolate <=> Tetrahydrofolate + N-Formylmethionyl-tRNA (R03940, EC 2.1.2.9). Catalysed by methionyl-tRNA formyltransferase: fmt (GALLO_0491).
  Tetrahydrofolate <=> 5,10-Methenyltetrahydrofolate. 5'-Phosphoribosylglycinamide + 5,10-Methenyltetrahydrofolate + H2O <=> 5'-Phosphoribosyl-N-formylglycinamide + Tetrahydrofolate (R04326, EC 2.1.2.2). Catalysed by phosphoribosylglycinamide formyltransferase 1: purN.
  Folate <=> Tetrahydrofolate. Tetrahydrofolate + 2 NADP+ <=> Folate + 2 NADPH + 2 H+ (R00940, EC 1.5.1.3). Catalysed by dihydrofolate reductase: dfrA.
  Dihydrofolate <=> Folate. Dihydrofolate + NADP+ <=> Folate + NADPH + H+ (R02236, EC 1.5.1.3). Catalysed by dihydrofolate reductase: dfrA.
  L-Methionine <=> Methanethiol. O-Acetyl-L-homoserine + Methanethiol <=> L-Methionine + Acetate (R00651, EC 2.5.1.49). Catalysed by O-acetylhomoserine (thiol)-lyase: GALLO_1177.
  P1,P4-Bis(5'-adenosyl)tetraphosphate <=> ADP. P1,P4-Bis(5'-adenosyl)tetraphosphate + H2O <=> 2 ADP (R00125, EC 3.6.1.41). Catalysed by bis(5'-nucleosyl)-tetraphosphatase (symmetrical): GALLO_1861.
  Adenosine <=> Adenine. Adenosine + Orthophosphate <=> Adenine + alpha-D-Ribose 1-phosphate (R01561, EC 2.4.2.1). Catalysed by purine-nucleoside phosphorylase: punA; purine-nucleoside phosphorylase: deoD.
  AMP <=> Adenine. AMP + Diphosphate <=> Adenine + 5-Phospho-alpha-D-ribose 1-diphosphate (R00190, EC 2.4.2.7). Catalysed by adenine phosphoribosyltransferase: apt (GALLO_0823).
  dATP <=> dADP. dATP + Pyruvate <=> dADP + Phosphoenolpyruvate (R01138, EC 2.7.1.40). Catalysed by pyruvate kinase: pyk.
  dADP <=> dAMP. ATP + dAMP <=> ADP + dADP (R01547, EC 2.7.4.3). Catalysed by adenylate kinase: adk.
  Deoxyadenosine <=> Deoxyinosine. Deoxyadenosine + H2O <=> Deoxyinosine + Ammonia (R02556, EC 3.5.4.4). Catalysed by adenosine deaminase: GALLO_1485.
  Deoxyadenosine <=> Adenine. Deoxyadenosine + Orthophosphate <=> Adenine + 2-Deoxy-D-ribose 1-phosphate (R02557, EC 2.4.2.1). Catalysed by purine-nucleoside phosphorylase: punA; purine-nucleoside phosphorylase: deoD.
  ATP <=> dATP. ATP + Formate <=> dATP + CO2 + H2O (R11634, EC 1.1.98.6). Catalysed by ribonucleoside-triphosphate reductase (formate): nrdD.
  L-Methionine <=> L-Methionine S-oxide. L-Methionine + Thioredoxin disulfide + H2O <=> L-Methionine S-oxide + Thioredoxin (R02025, EC 1.8.4.14). Catalysed by L-methionine (R)-S-oxide reductase: GALLO_0763.
  1-(5'-Phosphoribosyl)-5-amino-4-imidazolecarboxamide <=> 5-Amino-4-imidazolecarboxyamide. 1-(5'-Phosphoribosyl)-5-amino-4-imidazolecarboxamide + Diphosphate <=> 5-Amino-4-imidazolecarboxyamide + 5-Phospho-alpha-D-ribose 1-diphosphate (R04378, EC 2.4.2.7). Catalysed by adenine phosphoribosyltransferase: apt.
  Hypoxanthine <=> Deoxyinosine. Deoxyinosine + Orthophosphate <=> Hypoxanthine + 2-Deoxy-D-ribose 1-phosphate (R02748, EC 2.4.2.1). Catalysed by purine-nucleoside phosphorylase: punA; purine-nucleoside phosphorylase: deoD.
  IMP <=> Hypoxanthine. IMP + Diphosphate <=> Hypoxanthine + 5-Phospho-alpha-D-ribose 1-diphosphate (R01132, EC 2.4.2.8). Catalysed by hypoxanthine phosphoribosyltransferase: hprT.
  IMP <=> GMP. IMP + Ammonia + NADP+ <=> GMP + NADPH + H+ (R01134, EC 1.7.1.7). Catalysed by GMP reductase: guaC (GALLO_1025).
  Dimethylallyl diphosphate <=> tRNA containing 6-isopentenyladenosine. Dimethylallyl diphosphate + tRNA adenine <=> Diphosphate + tRNA containing 6-isopentenyladenosine (R01122, EC 2.5.1.75). Catalysed by tRNA dimethylallyltransferase: MiaA (GALLO_0808).
  3-Methyl-2-oxobutanoic acid <=> L-Valine. L-Valine + Pyruvate <=> 3-Methyl-2-oxobutanoic acid + L-Alanine (R01215, EC 2.6.1.66). Catalysed by alanine-synthesizing transaminase: GALLO_1877.
  2-Oxobutanoate <=> Propanoyl-CoA. 2-Oxobutanoate + CoA <=> Propanoyl-CoA + Formate (R06987, EC 2.3.1.54). Catalysed by formate C-acetyltransferase: pflA.
  D-Fructose <=> D-Fructose 6-phosphate. ATP + D-Fructose <=> ADP + D-Fructose 6-phosphate (R00760, EC 2.7.1.4). Catalysed by fructokinase: GALLO_1891.
  D-Fructose 1-phosphate <=> Glycerone phosphate. D-Fructose 1-phosphate <=> Glycerone phosphate + D-Glyceraldehyde (R02568, EC 4.1.2.13). Catalysed by fructose-bisphosphate aldolase, class II: fba.
  D-Fructose 1-phosphate <=> D-Fructose 1,6-bisphosphate. ATP + D-Fructose 1-phosphate <=> ADP + D-Fructose 1,6-bisphosphate (R13203, EC 2.7.1.56). Catalysed by 1-phosphofructokinase: fruK (GALLO_1318).
  D-Mannose <=> D-Mannose 6-phosphate. Protein N(pi)-phospho-L-histidine + D-Mannose <=> Protein histidine + D-Mannose 6-phosphate (R02630, EC 2.7.1.191). Catalysed by mannose PTS system EIIAB component: GALLO_0350; mannose PTS system EIIC component: GALLO_0119; mannose PTS system EIID component: GALLO_0348.
  D-Fructose <=> D-Fructose 1-phosphate. Protein N(pi)-phospho-L-histidine + D-Fructose <=> Protein histidine + D-Fructose 1-phosphate (R03232, EC 2.7.1.202). Catalysed by fructose PTS system EIIA component: GALLO_0395, GALLO_0958; fructose PTS system EIIB component: GALLO_0959; fructose PTS system EIIBC or EIIC component: GALLO_0960, GALLO_1317.
  alpha-D-Glucose <=> beta-D-Glucose (R01602, EC 5.1.3.3). Catalysed by aldose 1-epimerase: GALLO_0137.
  beta-D-Glucose <=> beta-D-Glucose 6-phosphate. ATP + beta-D-Glucose <=> ADP + beta-D-Glucose 6-phosphate (R01600, EC 2.7.1.2). Catalysed by glucokinase: glcK.
  CMP <=> Cytidine. CMP + H2O <=> Cytidine + Orthophosphate (R00511, EC 3.1.3.-). Catalysed by pyrimidine 5'-nucleotidase: GALLO_0921.
  CMP <=> Cytidine. ATP + Cytidine <=> ADP + CMP (R00513, EC 2.7.1.48). Catalysed by uridine kinase: udk (GALLO_0750).
  CMP <=> Cytidine. UTP + Cytidine <=> UDP + CMP (R00516). Catalysed by uridine kinase: udk.
  CMP <=> Cytidine. GTP + Cytidine <=> GDP + CMP (R00517, EC 2.7.1.48). Catalysed by uridine kinase: udk.
  CMP <=> Cytidine. dATP + Cytidine <=> dADP + CMP (R01548). Catalysed by uridine kinase: udk.
  CMP <=> Cytidine. dGTP + Cytidine <=> dGDP + CMP (R02091). Catalysed by uridine kinase: udk.
  CMP <=> Cytidine. dCTP + Cytidine <=> dCDP + CMP (R02371). Catalysed by uridine kinase: udk.
  CMP <=> Cytidine. dUTP + Cytidine <=> dUDP + CMP (R02372). Catalysed by uridine kinase: udk.
  CDP <=> CMP. ATP + CMP <=> ADP + CDP (R00512, EC 2.7.4.25). Catalysed by CMP/dCMP kinase: cmk (GALLO_1362).
  dUDP <=> dUMP. ATP + dUMP <=> ADP + dUDP (R02098, EC 2.7.4.9). Catalysed by dTMP kinase: tmk.
  dUMP <=> dCMP. dCMP + H2O <=> dUMP + Ammonia (R01663, EC 3.5.4.12). Catalysed by dCMP deaminase: GALLO_1900.
  dUTP <=> UTP. UTP + Formate <=> dUTP + CO2 + H2O (R11635, EC 1.1.98.6). Catalysed by ribonucleoside-triphosphate reductase (formate): nrdD.
  CTP <=> dCTP. CTP + Formate <=> dCTP + CO2 + H2O (R11636, EC 1.1.98.6). Catalysed by ribonucleoside-triphosphate reductase (formate): nrdD.
  L-Serine <=> Dehydroalanine. L-Serine <=> Dehydroalanine + H2O (R00590, EC 4.3.1.17). Catalysed by L-serine dehydratase: sdaB, sdaA.
  L-Serine <=> 5,10-Methylenetetrahydromethanopterin. L-Serine + 5,6,7,8-Tetrahydromethanopterin <=> 5,10-Methylenetetrahydromethanopterin + Glycine + H2O (R09099, EC 2.1.2.1). Catalysed by glycine hydroxymethyltransferase: glyA.
  Chitobiose <=> N-Acetyl-D-glucosamine. Chitobiose + H2O <=> 2 N-Acetyl-D-glucosamine (R00022, EC 3.2.1.52). Catalysed by beta-N-acetylhexosaminidase: GALLO_1596, GALLO_1597.
  Hydroxyproline <=> L-1-Pyrroline-3-hydroxy-5-carboxylate. Hydroxyproline + NAD+ <=> L-1-Pyrroline-3-hydroxy-5-carboxylate + NADH + H+ (R03291, EC 1.5.1.2). Catalysed by pyrroline-5-carboxylate reductase: proI.
  Hydroxyproline <=> L-1-Pyrroline-3-hydroxy-5-carboxylate. Hydroxyproline + NADP+ <=> L-1-Pyrroline-3-hydroxy-5-carboxylate + NADPH + H+ (R03293, EC 1.5.1.2). Catalysed by pyrroline-5-carboxylate reductase: proI.
  alpha-D-Ribose 1-phosphate <=> D-Ribose 5-phosphate (R01057, EC 5.4.2.2, 5.4.2.7). Catalysed by phosphoglucomutase: GALLO_1123; phosphopentomutase: drm (GALLO_0937).
  UMP <=> Uridine. UMP + H2O <=> Uridine + Orthophosphate (R00963, EC 3.1.3.-). Catalysed by pyrimidine 5'-nucleotidase: GALLO_0921.
  UMP <=> Uracil. UMP + Diphosphate <=> Uracil + 5-Phospho-alpha-D-ribose 1-diphosphate (R00966, EC 2.4.2.9). Catalysed by uracil phosphoribosyltransferase: upp (GALLO_1766); pyrimidine operon attenuation protein / uracil phosphoribosyltransferase: pyrR (GALLO_1337).
  UMP <=> Uridine. UTP + Uridine <=> UDP + UMP (R00967). Catalysed by uridine kinase: udk.
  UMP <=> Uridine. GTP + Uridine <=> GDP + UMP (R00968, EC 2.7.1.48). Catalysed by uridine kinase: udk.
  UMP <=> Uridine. ITP + Uridine <=> IDP + UMP (R00970). Catalysed by uridine kinase: udk.
  UMP <=> Uridine. dGTP + Uridine <=> dGDP + UMP (R01880). Catalysed by uridine kinase: udk.
  UMP <=> Uridine. dTTP + Uridine <=> dTDP + UMP (R02097). Catalysed by uridine kinase: udk.
  UMP <=> Uridine. dCTP + Uridine <=> dCDP + UMP (R02327). Catalysed by uridine kinase: udk.
  UMP <=> Uridine. dUTP + Uridine <=> dUDP + UMP (R02332). Catalysed by uridine kinase: udk.
  Thiamin diphosphate <=> Thiamin monophosphate. Thiamin diphosphate + H2O <=> Thiamin monophosphate + Orthophosphate (R00615, EC 3.6.1.-). Catalysed by ribosome biogenesis GTPase / thiamine phosphate phosphatase: GALLO_2005.
  Thiamin diphosphate <=> Thiamin triphosphate. Thiamin diphosphate + ADP <=> Thiamin triphosphate + AMP (R11319, EC 2.7.4.3). Catalysed by adenylate kinase: adk.
  Inositol 1-phosphate <=> myo-Inositol. Inositol 1-phosphate + H2O <=> myo-Inositol + Orthophosphate (R01185, EC 3.1.3.25). Catalysed by myo-inositol-1(or 4)-monophosphatase: GALLO_1157.
  Menaquinone <=> Menaquinol. Menaquinone + H+ + NADH <=> Menaquinol + NAD+ (R02964, EC 1.6.5.2). Catalysed by NAD(P)H dehydrogenase (quinone): GALLO_1853.
  L-Homocysteine <=> L-Methionine. S-Methyl-L-methionine + L-Homocysteine <=> 2 L-Methionine (R11063, EC 2.1.1.10). Catalysed by homocysteine S-methyltransferase: GALLO_1252.
  UDP-N-acetylmuramoyl-L-alanyl-gamma-D-glutamyl-meso-2,6-diaminopimelate <=> UDP-N-acetylmuramoyl-L-alanyl-D-glutamyl-6-carboxy-L-lysyl-D-alanyl-D-alanine. ATP + UDP-N-acetylmuramoyl-L-alanyl-gamma-D-glutamyl-meso-2,6-diaminopimelate + D-Alanyl-D-alanine <=> ADP + Orthophosphate + UDP-N-acetylmuramoyl-L-alanyl-D-glutamyl-6-carboxy-L-lysyl-D-alanyl-D-alanine (R04617, EC 6.3.2.10). Catalysed by UDP-N-acetylmuramoyl-tripeptide--D-alanyl-D-alanine ligase: murF (GALLO_0652).
  UDP-N-acetylmuramoyl-L-alanyl-D-glutamyl-6-carboxy-L-lysyl-D-alanyl-D-alanine <=> Undecaprenyl-diphospho-N-acetylmuramoyl-L-alanyl-D-glutamyl-meso-2,6-diaminopimeloyl-D-alanyl-D-alanine. UDP-N-acetylmuramoyl-L-alanyl-D-glutamyl-6-carboxy-L-lysyl-D-alanyl-D-alanine + di-trans,poly-cis-Undecaprenyl phosphate <=> UMP + Undecaprenyl-diphospho-N-acetylmuramoyl-L-alanyl-D-glutamyl-meso-2,6-diaminopimeloyl-D-alanyl-D-alanine (R05630, EC 2.7.8.13). Catalysed by phospho-N-acetylmuramoyl-pentapeptide-transferase: mraY (GALLO_0412).
  Undecaprenyl-diphospho-N-acetylmuramoyl-L-alanyl-D-glutamyl-meso-2,6-diaminopimeloyl-D-alanyl-D-alanine <=> Undecaprenyl-diphospho-N-acetylmuramoyl-(N-acetylglucosamine)-L-alanyl-D-glutamyl-meso-2,6-diaminopimeloyl-D-alanyl-D-alanine. Undecaprenyl-diphospho-N-acetylmuramoyl-L-alanyl-D-glutamyl-meso-2,6-diaminopimeloyl-D-alanyl-D-alanine + UDP-N-acetyl-alpha-D-glucosamine <=> Undecaprenyl-diphospho-N-acetylmuramoyl-(N-acetylglucosamine)-L-alanyl-D-glutamyl-meso-2,6-diaminopimeloyl-D-alanyl-D-alanine + UDP (R05032, EC 2.4.1.227). Catalysed by UDP-N-acetylglucosamine--N-acetylmuramyl-(pentapeptide) pyrophosphoryl-undecaprenol N-acetylglucosamine transferase: murG (GALLO_0600).
  Sucrose <=> D-Glucose + D-Fructose. Sucrose + H2O <=> D-Fructose + D-Glucose (R00801, EC 3.2.1.26). Catalysed by beta-fructofuranosidase: GALLO_1893.
  Sucrose <=> D-Glucose 1-phosphate. Sucrose + Orthophosphate <=> D-Fructose + D-Glucose 1-phosphate (R00803, EC 2.4.1.7). Catalysed by sucrose phosphorylase: GALLO_0195.
  Sucrose <=> D-Fructose. Sucrose + Dextran <=> D-Fructose + Dextran (R02120, EC 2.4.1.5). Catalysed by dextransucrase: gtfA (GALLO_1055), gtfB (GALLO_1057).
  alpha,alpha'-Trehalose 6-phosphate <=> D-Glucose. H2O + alpha,alpha'-Trehalose 6-phosphate <=> D-Glucose + D-Glucose 6-phosphate (R00837, EC 3.2.1.93). Catalysed by trehalose-6-phosphate hydrolase: GALLO_2174.
  Cellulose <=> Cellodextrin. Cellulose + H2O <=> Cellulose + Cellodextrin (R11307, EC 3.2.1.4). Catalysed by endoglucanase: GALLO_0330.
  Cellodextrin <=> Cellobiose (R11308, EC 3.2.1.4). Catalysed by endoglucanase: GALLO_0330.
  O-Succinyl-L-homoserine <=> 2-Oxobutanoate. O-Succinyl-L-homoserine + H2O <=> 2-Oxobutanoate + Succinate + Ammonia (R00999, EC 2.5.1.48). Catalysed by cystathionine gamma-synthase: metC.
  O-Succinyl-L-homoserine <=> L-Homocysteine. O-Succinyl-L-homoserine + Hydrogen sulfide <=> L-Homocysteine + Succinate (R01288, EC 2.5.1.48). Catalysed by cystathionine gamma-synthase: metC.
  Nicotinate D-ribonucleotide <=> Nicotinate. Nicotinate D-ribonucleotide + Diphosphate + ADP + Orthophosphate <=> Nicotinate + 5-Phospho-alpha-D-ribose 1-diphosphate + ATP + H2O + H+ (R01724, EC 6.3.4.21). Catalysed by nicotinate phosphoribosyltransferase: pncB (GALLO_0476).
  Nicotinate D-ribonucleotide <=> Deamino-NAD+. Deamino-NAD+ + H2O <=> AMP + Nicotinate D-ribonucleotide (R03004, EC 3.6.1.22). Catalysed by NAD+ diphosphatase: GALLO_1585.
  Nicotinate D-ribonucleoside <=> Nicotinate. Nicotinate D-ribonucleoside + Orthophosphate <=> Nicotinate + alpha-D-Ribose 1-phosphate + H+ (R02295, EC 2.4.2.1). Catalysed by purine-nucleoside phosphorylase: punA; purine-nucleoside phosphorylase: deoD.
  NAD+ <=> NADP+. ATP + NAD+ <=> ADP + NADP+ (R00104, EC 2.7.1.23). Catalysed by NAD+ kinase: GALLO_1016.
  dGDP <=> dGTP. dGTP + Pyruvate <=> dGDP + Phosphoenolpyruvate (R01858, EC 2.7.1.40). Catalysed by pyruvate kinase: pyk.
  dGDP <=> dGMP. ATP + dGMP <=> ADP + dGDP (R02090, EC 2.7.4.8). Catalysed by guanylate kinase: gmk.
  dCDP <=> dCMP. ATP + dCMP <=> ADP + dCDP (R01665, EC 2.7.4.25). Catalysed by CMP/dCMP kinase: cmk.
  1,4-beta-D-Mannan <=> D-Mannose. 1,4-beta-D-Mannan + (n-1) H2O <=> n D-Mannose (R01332, EC 3.2.1.78). Catalysed by mannan endo-1,4-beta-mannosidase: GALLO_0162.
  L-Alanine <=> D-Alanine (R00401, EC 5.1.1.1). Catalysed by alanine racemase: alr (GALLO_1886).
  Indole <=> L-Tryptophan. L-Serine + Indole <=> L-Tryptophan + H2O (R00674, EC 4.2.1.20). Catalysed by tryptophan synthase alpha chain: trpA; tryptophan synthase beta chain: trpB.
  Pyridoxamine phosphate <=> Pyridoxamine. ATP + Pyridoxamine <=> ADP + Pyridoxamine phosphate (R02493, EC 2.7.1.35). Catalysed by pyridoxine kinase: pdxK, GALLO_1110.
  O-Phospho-L-serine <=> L-Cysteine. O-Phospho-L-serine + Hydrogen sulfide <=> L-Cysteine + Orthophosphate (R07274, EC 2.5.1.47). Catalysed by cysteine synthase: cysK.
  Thiamine <=> 5-(2-Hydroxyethyl)-4-methylthiazole + 4-Amino-5-hydroxymethyl-2-methylpyrimidine. Thiamine + H2O <=> 4-Amino-5-hydroxymethyl-2-methylpyrimidine + 5-(2-Hydroxyethyl)-4-methylthiazole + H+ (R02133, EC 3.5.99.2). Catalysed by thiaminase (transcriptional activator TenA): tenA (GALLO_1181).
  4-Amino-5-aminomethyl-2-methylpyrimidine <=> 4-Amino-5-hydroxymethyl-2-methylpyrimidine. 4-Amino-5-aminomethyl-2-methylpyrimidine + H2O <=> 4-Amino-5-hydroxymethyl-2-methylpyrimidine + Ammonia (R09993, EC 3.5.99.2). Catalysed by thiaminase (transcriptional activator TenA): tenA.
  Thymidine <=> dTMP. ATP + Thymidine <=> ADP + dTMP (R01567, EC 2.7.1.21). Catalysed by thymidine kinase: tdk (GALLO_1034).
  Thymidine <=> dTMP. dTMP + H2O <=> Thymidine + Orthophosphate (R01569, EC 3.1.3.-). Catalysed by pyrimidine 5'-nucleotidase: GALLO_0921.
  7,8-Diaminononanoate <=> 8-Amino-7-(carboxyamino)nonanoate. 7,8-Diaminononanoate + CO2 <=> 8-Amino-7-(carboxyamino)nonanoate (R12933, EC 6.3.3.3). Catalysed by dethiobiotin synthetase: bioD.
  Biotin <=> Biotinyl-5'-AMP. ATP + Biotin <=> Diphosphate + Biotinyl-5'-AMP (R01074, EC 6.3.4.15). Catalysed by BirA family transcriptional regulator, biotin operon repressor / biotin---[acetyl-CoA-carboxylase] ligase: birA (GALLO_0768).
  Biotinyl-5'-AMP <=> Holo-[carboxylase]. Biotinyl-5'-AMP + Apo-[carboxylase] <=> AMP + Holo-[carboxylase] (R05145, EC 6.3.4.15). Catalysed by BirA family transcriptional regulator, biotin operon repressor / biotin---[acetyl-CoA-carboxylase] ligase: birA.
  HCO3- <=> CO2. HCO3- + H+ <=> CO2 + H2O (R10092, EC 4.2.1.1). Catalysed by carbonic anhydrase: GALLO_2086.
  Starch <=> Dextrin. Starch <=> Dextrin + Maltose (R02112, EC 3.2.1.1, 3.2.1.133). Catalysed by alpha-amylase: GALLO_1043, amyE (GALLO_1632); cyclomaltodextrinase / maltogenic alpha-amylase / neopullulanase: GALLO_0753.
  Starch <=> Cyclomaltodextrin (R11260, EC 2.4.1.19). Catalysed by cyclomaltodextrin glucanotransferase: GALLO_0757.
  Cyclomaltodextrin <=> Maltodextrin. Cyclomaltodextrin + H2O <=> Maltodextrin (R03122, EC 3.2.1.54). Catalysed by cyclomaltodextrinase / maltogenic alpha-amylase / neopullulanase: GALLO_0753.
  Maltodextrin <=> Maltose. Maltodextrin + H2O <=> Maltose (R11262, EC 3.2.1.1, 3.2.1.133). Catalysed by alpha-amylase: GALLO_1043, amyE; cyclomaltodextrinase / maltogenic alpha-amylase / neopullulanase: GALLO_0753.
  Maltose <=> D-Glucose. Amylose + n D-Glucose <=> n Maltose (R05196, EC 2.4.1.25). Catalysed by 4-alpha-glucanotransferase: GALLO_1397.
  Tetrahydrobiopterin <=> 7,8-Dihydrobiopterin. Tetrahydrobiopterin + NADP+ <=> 7,8-Dihydrobiopterin + NADPH + H+ (R11765, EC 1.5.1.3). Catalysed by dihydrofolate reductase: dfrA.
  Propanoate <=> Propanoyl phosphate. ATP + Propanoate <=> ADP + Propanoyl phosphate (R01353, EC 2.7.2.1). Catalysed by acetate kinase: ack.
  D-Tagatose 6-phosphate <=> D-Tagatose 1,6-bisphosphate. D-Tagatose 6-phosphate + ATP <=> D-Tagatose 1,6-bisphosphate + ADP (R03236, EC 2.7.1.11, 2.7.1.144). Catalysed by 6-phosphofructokinase 1: pfkA; tagatose 6-phosphate kinase: GALLO_0179.
  D-Tagatose 1,6-bisphosphate <=> D-Glyceraldehyde 3-phosphate. D-Tagatose 1,6-bisphosphate <=> Glycerone phosphate + D-Glyceraldehyde 3-phosphate (R01069, EC 4.1.2.40). Catalysed by tagatose 1,6-diphosphate aldolase: GALLO_0180.
  D-Tagatose 6-phosphate <=> D-Tagatose 1,6-bisphosphate. CTP + D-Tagatose 6-phosphate <=> CDP + D-Tagatose 1,6-bisphosphate (R03237, EC 2.7.1.11). Catalysed by 6-phosphofructokinase 1: pfkA.
  D-Tagatose 6-phosphate <=> D-Tagatose 1,6-bisphosphate. UTP + D-Tagatose 6-phosphate <=> UDP + D-Tagatose 1,6-bisphosphate (R03238, EC 2.7.1.11). Catalysed by 6-phosphofructokinase 1: pfkA.
  D-Tagatose 6-phosphate <=> D-Tagatose 1,6-bisphosphate. ITP + D-Tagatose 6-phosphate <=> IDP + D-Tagatose 1,6-bisphosphate (R03239, EC 2.7.1.11). Catalysed by 6-phosphofructokinase 1: pfkA.
  myo-Inositol 4-phosphate <=> myo-Inositol. myo-Inositol 4-phosphate + H2O <=> myo-Inositol + Orthophosphate (R01186, EC 3.1.3.25). Catalysed by myo-inositol-1(or 4)-monophosphatase: GALLO_1157.
  3,4-Dihydroxymandelaldehyde <=> 3,4-Dihydroxyphenylethyleneglycol. 3,4-Dihydroxyphenylethyleneglycol + NAD+ <=> 3,4-Dihydroxymandelaldehyde + NADH + H+ (R04880, EC 1.1.1.1). Catalysed by acetaldehyde dehydrogenase / alcohol dehydrogenase: GALLO_0220.

This pathway is Metabolic pathways - Streptococcus gallolyticus UCN34.
KEGG pathway sga01100
